L-carnitine degradation I in an organism or community that the file does not name
Subsystem of GCA_036503815.1 (dienerlab/2026_strain_course), a genome-scale metabolic model of an organism or community that the file does not name. It holds 3 reactions and 9 genes.

1. Carnitine/butyrobetaine antiporter (periplasm)
   gamma-butyrobetaine [cytosol] + Carnitine [extracellular space] <-> Carnitine [cytosol] + gamma-butyrobetaine [extracellular space]
   Genes: AP027764_1_2077 or AP027764_1_2310 or AP027764_1_3503 or AP027764_1_3778

2. L-carnitine hydro-lyase [4-(trimethylammonio)but-2-enoate-forming], EC 2.8.3.21
   Carnitine <-> H2O + 4-(Trimethylammonio)but-2-enoate  (cytosol)
   Genes: AP027764_1_3780

3. 1-hydroxyphenazine synthase, EC 4.1.3.34
   H+ + O2 + NADH + phenazine-1-carboxylic acid <-> H2O + CO2 + NAD + 1-hydroxyphenazine  (cytosol)
   Genes: (AP027764_1_3208 and AP027764_1_3209) or AP027764_1_2180 or AP027764_1_3779

Genes: AP027764_1_3780, AP027764_1_2077, AP027764_1_2310, AP027764_1_3503, AP027764_1_3778, AP027764_1_3208, AP027764_1_3209, AP027764_1_2180, AP027764_1_3779